KBase model GCF_000026325.1: genome-scale metabolic model of Escherichia coli UMN026

The model has 1571 reactions, 1296 metabolites and 1123 genes. Metabolites by compartment: cytosol 1128, extracellular space 168.
The model file names no subsystems; reactions are grouped by the subsystem or pathway that their identifiers have in BiGG, VMH, KEGG or MetaCyc, so a group may be only a fragment of its pathway.

Subsystems (reactions, genes):
- Reactions with no subsystem: 221, 184
- Exchange and demand reactions: 171, 0
- Glycerophospholipid metabolism: 113, 24
- Transport: 93, 92
- Transport, Inner Membrane: 74, 132
- Purine metabolism: 71, 55
- Pyrimidine metabolism: 61, 41
- Arginine and proline metabolism: 29, 26
- Fatty acid biosynthesis: 29, 11
- Glycine, serine and threonine metabolism: 24, 28
- Porphyrin and chlorophyll metabolism: 24, 20
- Glycolysis / Gluconeogenesis: 22, 34
- Oxidative Phosphorylation: 22, 65
- Phenylalanine, tyrosine and tryptophan biosynthesis: 19, 19
- Pentose and glucuronate interconversions: 18, 17
- Lipopolysaccharide biosynthesis: 18, 15
- Pentose phosphate pathway: 18, 22
- Cysteine and methionine metabolism: 17, 16
- Fatty acid elongation: 17, 6
- Alanine, aspartate and glutamate metabolism: 17, 22
- Ubiquinone and other terpenoid-quinone biosynthesis: 17, 18
- Folate biosynthesis: 15, 11
- Phenylalanine metabolism: 15, 16
- Nicotinate and nicotinamide metabolism: 15, 15
- Propanoate metabolism: 15, 22
- Glyoxylate and dicarboxylate metabolism: 15, 23
- Pyruvate metabolism: 14, 22
- Fructose and mannose metabolism: 14, 18
- Amino sugar and nucleotide sugar metabolism: 14, 14
- Terpenoid backbone biosynthesis: 13, 9
- Inorganic Ion Transport and Metabolism: 13, 19
- Galactose metabolism: 13, 11
- Vitamin B6 metabolism: 12, 11
- Pantothenate and CoA biosynthesis: 12, 10
- Citrate cycle (TCA cycle): 11, 13
- Histidine metabolism: 11, 9
- Alternate Carbon Metabolism: 11, 9
- Lipopolysaccharide Biosynthesis / Recycling: 10, 6
- Starch and sucrose metabolism: 10, 10
- Transport, extracellular: 10, 7
- Riboflavin metabolism: 9, 6
- Tyrosine metabolism: 9, 7
- Valine, leucine and isoleucine biosynthesis: 9, 7
- Lysine biosynthesis: 9, 6
- Glutathione metabolism: 8, 14
- Nitrogen metabolism: 8, 7
- Valine, leucine and isoleucine degradation: 8, 7
- Peptidoglycan biosynthesis: 7, 4
- Thiamine metabolism: 7, 6
- One carbon pool by folate: 7, 5
- Cofactor and Prosthetic Group Biosynthesis: 6, 7
- Ascorbate and aldarate metabolism: 6, 4
- Streptomycin biosynthesis: 6, 5
- Sulfur metabolism: 5, 5
- Lysine degradation: 4, 4
- Methane metabolism: 4, 8
- Fatty Acid Degradation: 4, 6
- Biotin metabolism: 4, 5
- Glycerolipid metabolism: 3, 8
- Taurine and hypotaurine metabolism: 3, 4
- Transport, Vacuolar: 3, 2
- Transport, Outer Membrane Porin: 3, 6
- beta-Alanine metabolism: 3, 4
- L-idonate degradation: 3, 2
- superpathway of chorismate metabolism: 3, 2
- Butanoate metabolism: 3, 5
- Citric Acid Cycle: 3, 9
- D-Glutamine and D-glutamate metabolism: 3, 3
- Biosynthesis of siderophore group nonribosomal peptides: 2, 2
- Cysteine Metabolism: 2, 3
- glycerol-3-phosphate to cytochrome bo oxidase electron transfer: 2, 3
- Lipid A-core biosynthesis (E. coli K-12): 2, 2
- Inositol phosphate metabolism: 2, 1
- Carbon fixation in photosynthetic organisms: 2, 4
- Aminobenzoate degradation: 2, 2
- Tryptophan metabolism: 2, 2
- Carbohydrates and related molecules: 2, 2
- adenosylcobalamin biosynthesis II (aerobic): 2, 1
- D-Alanine metabolism: 2, 2
- aerobic respiration I (cytochrome c): 2, 9
- L-carnitine degradation I: 2, 2
- long-chain fatty acid activation: 2, 1
- Valine, leucine, and isoleucine metabolism: 2, 2
- S-adenosyl-L-methionine cycle I: 1, 1
- superpathway of (Kdo)2-lipid A biosynthesis: 1, 2
- (aminomethyl)phosphonate degradation: 1, 1
- spermine and spermidine degradation I: 1, 1
- Purine and Pyrimidine Biosynthesis: 1, 1
- Naphthalene degradation: 1, 3
- Cyanoamino acid metabolism: 1, 1
- glycerol degradation I: 1, 1
- Butirosin and neomycin biosynthesis: 1, 1
- Teichoic acid biosynthesis: 1, 1
- superpathway of phospholipid biosynthesis I (bacteria): 1, 3
- Peptidoglycan Metabolism: 1, 1
- Transport, periplasmatic: 1, 1
- Lipoic acid metabolism: 1, 2
- superoxide radicals degradation: 1, 3
- TCA cycle VII (acetate-producers): 1, 1
- glucose and glucose-1-phosphate degradation: 1, 3
- Polyketide sugar unit biosynthesis: 1, 1
- Oxidoreduction of electron transfer metabolites: 1, 13
- rubber biosynthesis: 1, 1
- Alanine and Aspartate Metabolism: 1, 1
- glycerol degradation V: 1, 3
- heterolactic fermentation: 1, 1
- ATP biosynthesis: 1, 6
- superpathway of methylglyoxal degradation: 1, 2
- ophiobolin F biosynthesis: 1, 1
- enterobacterial common antigen biosynthesis: 1, 1
- Quinone Biosynthesis: 1, 1
- Selenocompound metabolism: 1, 1
- 1,2-propanediol biosynthesis from lactate (engineered): 1, 1
- Benzoate degradation: 1, 1
- pyruvate to cytochrome bo oxidase electron transfer: 1, 1
- Methionine and cysteine metabolism: 1, 1
- Carbon fixation pathways in prokaryotes: 1, 8
- superpathway of cytosolic glycolysis (plants), pyruvate dehydrogenase and TCA cycle: 1, 2
- Channel-type facilitator: 1, 2
- Styrene degradation: 1, 1
- trehalose biosynthesis I: 1, 1
- Nucleotide Metabolism: 1, 1
- arsenic detoxification (mammals): 1, 1
- superpathway of histidine, purine, and pyrimidine biosynthesis: 1, 1
- Respiration: 1, 1
- sedoheptulose bisphosphate bypass: 1, 1
- Alternate Carbon: 1, 1
- superpathway of purine nucleotides de novo biosynthesis II: 1, 1
- pentose phosphate pathway (oxidative branch) I: 1, 1
- beta-alanine biosynthesis II: 1, 1
- Fatty acid activation: 1, 1
- Xylene degradation: 1, 1
- Fatty acid synthesis: 1, 0
- L-leucine degradation I: 1, 0
- Lipids: 1, 0
- L-lysine biosynthesis I: 1, 0

Biomass reaction GramNegativeBiomass auto biomass: 35.5403 H2O + 40.1102 ATP + 0.00309647 NAD + 0.00309647 NADP + 0.00309647 CoA + 0.00309647 FAD + 0.00309647 Pyridoxal phosphate + 0.00309647 S-Adenosyl-L-methionine + 0.219088 L-Glutamate + 0.00309647 Heme + 0.00309647 Mn2+ + 0.50987 Glycine + 0.00309647 Zn2+ + 0.427934 L-Alanine + 0.135407 GTP + 0.285438 L-Lysine + 0.200831 L-Aspartate + 0.00309647 GSH + 0.00309647 Sulfate + 0.246697 L-Arginine + 0.0841036 CTP + 0.219088 L-Glutamine + 0.179456 L-Serine + 0.00309647 TPP + 0.00309647 Cu2+ + 0.127801 L-Methionine + 0.0908319 UTP + 0.00309647 Ca2+ + 0.0472019 L-Tryptophan + 0.154519 L-Phenylalanine + 0.120677 L-Tyrosine + 0.0761465 L-Cysteine + 0.00309647 Tetrahydrofolate + 0.00309647 Cl- + 0.375389 L-Leucine + 0.0157963 dATP + 0.00309647 Putrescine + 0.0792636 L-Histidine + 0.184355 L-Proline + 0.200831 L-Asparagine + 0.00309647 Co2+ + 0.352233 L-Valine + 0.211073 L-Threonine + 0.00309647 Calomide + 0.00309647 10-Formyltetrahydrofolate + 0.00309647 K+ + 0.00309647 Riboflavin + 0.0162448 dGTP + 0.00309647 Mg + 0.00309647 Spermidine + 0.241799 L-Isoleucine + 0.00309647 5-Methyltetrahydrofolate + 0.0162448 dCTP + 0.0157963 TTP + 0.00309647 Siroheme + 0.0250106 Bactoprenyl diphosphate + 0.00309647 Fe2+ + 0.00309647 fe3 + 0.00309647 ACP + 0.00309647 2-Demethylmenaquinone 8 + 0.0250106 core oligosaccharide lipid A + 0.00309647 Menaquinone 8 + 0.010648 phosphatidylethanolamine dioctadecanoyl + 0.010648 Phosphatidylglycerol dioctadecanoyl + 0.00309647 Ubiquinone-8 + 0.0250106 Peptidoglycan polymer (n subunits) + 0.010648 Diisoheptadecanoylphosphatidylethanolamine + 0.010648 Dianteisoheptadecanoylphosphatidylethanolamine + 0.010648 Diisoheptadecanoylphosphatidylglycerol + 0.010648 Dianteisoheptadecanoylphosphatidylglycerol + 0.010648 Stearoylcardiolipin (B. subtilis) + 0.010648 Isoheptadecanoylcardiolipin (B. subtilis) + 0.010648 Anteisoheptadecanoylcardiolipin (B. subtilis) + Protein biosynthesis + DNA replication + RNA transcription => 40 ADP + 39.9969 Phosphate + 0.4846 PPi + 40 H+ + 0.00309647 Dimethylbenzimidazole + 0.00309647 Cobinamide + Biomass + 0.00309647 apo-ACP + 0.0250106 Peptidoglycan polymer (n-1 subunits)